Amino sugar and nucleotide sugar metabolism in Fusobacterium varium
Subsystem of 856.21 (emmamglass/PATHGENN), a genome-scale metabolic model of Fusobacterium varium. It holds 26 reactions and 35 genes.
The model file names no subsystems; reactions are grouped by the subsystem or pathway that their identifiers have in BiGG, VMH, KEGG or MetaCyc, so a group may be only a fragment of its pathway.
Identifiers like bmet:BMMGA3_15100 are KEGG genes, often of other species, which seem to stand in for this genome's matching genes.

1. 2,3-diacetamido-2,3-dideoxy-alpha-D-glucuronate 2-epimerase (rxn16442_c), EC 5.1.3.23
   UDP-2,3-diacetamido-2,3-dideoxy-alpha-D-glucuronate ⇌ UDP-2,3-diacetamido-2,3-dideoxy-alpha-D-mannuronate  (cytosol)
   Genes: bmet:BMMGA3_15100 or saf:SULAZ_0353

2. chitobiose N-acetylglucosaminohydrolase (rxn15005_c), EC 3.2.1.52
   Chitobiose + H2O ⇌ 2 N-Acetyl-beta-D-glucosamine  (cytosol)
   Genes: gdj:Gdia_1396

3. Protein-N(pai)-phosphohistidine:sugar N(pai)-phosphotransferase (rxn15535_c), EC 2.7.1.69
   N-Acetyl-beta-D-glucosamine + Protein N-pros-phosphohistidine ⇌ N-Acetyl-D-glucosamine 6-phosphate + Protein histidine  (cytosol)
   Genes: cgx:SB89_12760 or fva:FV113G1_05050 or fva:FV113G1_19120

4. N-Acetyl-D-glucosamine 6-phosphate 2-epimerase (rxn01506_c), EC 5.1.3.9
   N-Acetyl-D-glucosamine 6-phosphate ⇌ N-Acetylmannosamine 6-phosphate  (cytosol)
   Genes: fva:FV113G1_02180 or fva:FV113G1_05840

5. N-Acetyl-D-glucosamine-6-phosphate amidohydrolase (rxn01484_c), EC 3.5.1.25
   H2O + N-Acetyl-D-glucosamine 6-phosphate ⇌ Acetate + D-Glucosamine phosphate  (cytosol)
   Genes: fva:FV113G1_09280 or cth:Cthe_2190

6. Glucosamine-Phosphate N-Acetyltransferase (rxn33205_c), EC 2.3.1.4
   Acetyl-CoA + D-Glucosamine phosphate → CoA + H+ + N-Acetyl-D-glucosamine 6-phosphate  (cytosol)
   Genes: ndv:NDEV_0533

7. Atp:D-Glucosamine 6-Phosphotransferase (rxn31936_c), EC 2.7.1.1, 2.7.1.8
   GLUM + ATP ⇌ ADP + H+ + D-Glucosamine phosphate  (cytosol)
   Genes: aman:B6F84_12245

8. D-Glucosamine-6-Phosphate Aminohydrolase (Ketol Isomerizing) (rxn15061_c), EC 3.5.99.6
   H2O + D-Glucosamine phosphate ⇌ NH3 + 6-O-phosphonato-beta-D-fructofuranose  (cytosol)
   Genes: ful:C4N20_13905

9. Phosphoglucosamine Mutase (rxn32450_c), EC 5.4.2.10
   D-Glucosamine phosphate ⇌ D-Glucosamine1-phosphate  (cytosol)
   Genes: fva:FV113G1_34030

10. Glucosamine-1-Phosphate N-Acetyltransferase (rxn30020_c), EC 2.3.1.157
   D-Glucosamine1-phosphate + Acetyl-CoA → CoA + H+ + N-Acetyl-D-glucosamine1-phosphate  (cytosol)
   Genes: ful:C4N20_09040 or coz:A3Q34_10520

11. Udp-N-Acetylglucosamine Diphosphorylase (rxn30068_c), EC 2.7.7.23
   UTP + N-Acetyl-D-glucosamine1-phosphate ⇌ PPi + UDP-N-acetylglucosamine  (cytosol)
   Genes: ful:C4N20_09040 or coz:A3Q34_10520

12. UDP-N-acetyl-D-glucosamine 2-epimerase (rxn00297_c), EC 5.1.3.14
   UDP-N-acetylglucosamine ⇌ UDP-N-acetyl-D-mannosamine  (cytosol)
   Genes: fva:FV113G1_25490 or fva:FV113G1_10220 or btho:Btheta7330_01876

13. UDP-N-acetyl-D-mannosamine:NAD+ 1-oxidoreductase (rxn02377_c), EC 1.1.1.-, 1.1.1.336
   H2O + 2 NAD + UDP-N-acetyl-D-mannosamine ⇌ UDP-N-acetyl-D-mannosaminouronate + 2 NADH + 3 H+  (cytosol)
   Genes: ful:C4N20_10930

14. Udp-N-Acetylglucosamine Hydro-Lyase (Inverting; Udp-2-Acetamido-2,6-Dideoxy-Beta-L-Arabino-Hexos-4-Ulose-Forming) (rxn16543_c), EC 4.2.1.115
   UDP-N-acetylglucosamine → UDP-2-acetamido-2,6-dideoxy-beta-L-arabino-4-hexulose + H2O  (cytosol)
   Genes: fnu:FN1689 or gah:GAH_01467 or fva:FV113G1_07620

15. Phosphoenolpyruvate:Udp-N-Acetyl-D-Glucosamine 1-Carboxyvinyl-Transferase (rxn00461_c), EC 2.5.1.7
   UDP-N-acetylglucosamine + Phosphoenolpyruvate → UDP-N-acetylglucosamine enolpyruvate + Phosphate  (cytosol)
   Genes: fva:FV113G1_01880

16. UDP-N-acetylmuramate:NADP+ oxidoreductase (rxn02285_c), EC 1.1.1.158, 1.3.1.98
   NADP + UDP-MurNAc ⇌ UDP-N-acetylglucosamine enolpyruvate + NADPH + H+  (cytosol)
   Genes: ful:C4N20_06455

17. UDP-N-acetylmuramate:NADP+ oxidoreductase (rxn02284_c), EC 1.1.1.158, 1.3.1.98
   UDP-MurNAc + NAD ⇌ NADH + H+ + UDP-N-acetylglucosamine enolpyruvate  (cytosol)
   Genes: ful:C4N20_06455

18. Protein-N(pai)-phosphohistidine:sugar N(pai)-phosphotransferase (rxn15746_c), EC 2.7.1.69
   N-Acetylmuramate + Protein N-pros-phosphohistidine ⇌ 2-acetamido-3-O-[(1R)-1-carboxylatoethyl]-2-deoxy-6-O-phosphonato-beta-D-glucopyranose + Protein histidine  (cytosol)
   Genes: hhl:Halha_1457 or lsz:JCM16776_1699 or ful:C4N20_15545

19. rxn04703 (rxn04703_c), EC 1.1.1.-
   UDP-N-acetyl-D-galactosamine + H2O + 2 NAD ⇌ UDP-N-acetyl-D-galactosaminuronic acid + 2 NADH + 3 H+  (cytosol)
   Genes: fus:HMPREF0409_01486

20. acetyl-CoA:UDP-4-amino-4,6-dideoxy-N-acetyl-beta-L-altrosamine 4-N-acetyltransferase (rxn16683_c), EC 2.3.1.-, 2.3.1.202
   UDP-2-acetamido-4-amino-2,4,6-trideoxy-beta-L-altrose + Acetyl-CoA → UDP-2,4-bis(acetamido)-2,4,6-trideoxy-beta-L-altropyranose + CoA + H+  (cytosol)
   Genes: pse:NH8B_3547

21. UDP-2,4-bis(acetamido)-2,4,6-trideoxy-beta-L-altropyranose hydrolase (rxn16675_c), EC 3.6.1.57
   UDP-2,4-bis(acetamido)-2,4,6-trideoxy-beta-L-altropyranose + H2O ⇌ 2,4-Bis(acetamido)-2,4,6-trideoxy-beta-L-altropyranose + UDP  (cytosol)
   Genes: jeo:JMA_28180

22. phosphoenolpyruvate:2,4-bis(acetylamino)-2,4,6-trideoxy-beta-L-altropyranose transferase (phosphate-hydrolysing, 2,7-acetylamino-transfering, 2-carboxy-2-oxoethyl-forming) (rxn16682_c), EC 2.5.1.97
   H2O + Phosphoenolpyruvate + 2,4-Bis(acetamido)-2,4,6-trideoxy-beta-L-altropyranose → 5,7-Bis(acetylamino)-3,5,7,9-tetradeoxy-L-glycero-alpha-L-manno-2-nonulopyranosonic acid + Phosphate  (cytosol)
   Genes: cbl:CLK_2105

23. N-Acetylneuraminate pyruvate-lyase (N-acetyl-D-mannosamine-forming) (rxn15267_c), EC 4.1.3.3
   5-acetamido-3,5-dideoxy-D-glycero-beta-D-galacto-non-2-ulopyranosonate ⇌ N-Acetyl-D-mannosamine + Pyruvate  (cytosol)
   Genes: ful:C4N20_05225

24. CDPglucose 4,6-hydro-lyase (rxn01750_c), EC 4.2.1.45
   CDP-glucose → CDP-4-dehydro-6-deoxy-D-glucose + H2O  (cytosol)
   Genes: fva:FV113G1_10310

25. CDP-4-dehydro-3,6-dideoxy-D-glucose:NAD+ 3-oxydoreductase (rxn02432_c), EC 1.17.1.1
   CDP-4-dehydro-3,6-dideoxy-D-glucose + H2O + NAD ⇌ NADH + H+ + CDP-4-dehydro-6-deoxy-D-glucose  (cytosol)
   Genes: ful:C4N20_11250

26. CDP-4-dehydro-3,6-dideoxy-D-glucose:NADP+ 3-oxydoreductase (rxn02433_c), EC 1.17.1.1
   H2O + NADP + CDP-4-dehydro-3,6-dideoxy-D-glucose ⇌ NADPH + H+ + CDP-4-dehydro-6-deoxy-D-glucose  (cytosol)
   Genes: ful:C4N20_11250

Genes: fva:FV113G1_25490, fva:FV113G1_10220, btho:Btheta7330_01876, fva:FV113G1_02180, fva:FV113G1_05840, bmet:BMMGA3_15100, saf:SULAZ_0353, ful:C4N20_09040, coz:A3Q34_10520, gdj:Gdia_1396, cgx:SB89_12760, fva:FV113G1_05050, fva:FV113G1_19120, fus:HMPREF0409_01486, pse:NH8B_3547, ful:C4N20_06455, ful:C4N20_05225, fnu:FN1689, gah:GAH_01467, fva:FV113G1_07620, ndv:NDEV_0533, aman:B6F84_12245, ful:C4N20_10930, hhl:Halha_1457, lsz:JCM16776_1699, ful:C4N20_15545, ful:C4N20_13905, fva:FV113G1_09280, cth:Cthe_2190, fva:FV113G1_10310, fva:FV113G1_01880, jeo:JMA_28180, cbl:CLK_2105, fva:FV113G1_34030, ful:C4N20_11250